One subsystem of ArabidopsisCoreModel (emilpaulitz/PCM), a genome-scale metabolic model of Arabidopsis thaliana: 19 reactions and 18 genes.
The model file names no subsystems; reactions are grouped by the subsystem or pathway that their identifiers have in BiGG, VMH, KEGG or MetaCyc, so a group may be only a fragment of its pathway.

reaction | equation | compartment | EC | gene rule | PMID
chlorophyll a synthase | H+ + Chlorophyllide + Phytyl diphosphate -> Diphosphate + Chlorophyll a | chloroplast | 2.5.1.62 | slr0056 | -
cob(I)yrinic acid a,c-diamide adenosyltransferase | H+ + ATP + Cob(I)yrinate a,c diamide -> Adenosyl cobyrinate a,c diamide + Triphosphate | chloroplast | 2.5.1.17 | slr0260 | -
Mg-protoporphyrin IX magnesium-lyase | H2O + ATP + Magnesium cation + Protoporphyrin <-> 3 H+ + ADP + Orthophosphate + Magnesium protoporphyrin | chloroplast | 6.6.1.1 | slr1030 and slr1055 and slr1777 | -
S-adenosyl-L-methionine magnesium-protoporphyrin-IX O-methyltransferase | S-Adenosyl-L-methionine + Magnesium protoporphyrin -> S-Adenosyl-L-homocysteine + Magnesium protoporphyrin monomethyl ester | chloroplast | 2.1.1.11 | slr0525 | -
magnesium-protoporphyrin-IX 13-monomethyl ester,NADPH oxygen oxidoreductase (hydroxylating) | H+ + O2 + NADPH + Magnesium protoporphyrin monomethyl ester -> H2O + NADP+ + 13(1)-Hydroxy-magnesium-protoporphyrin IX 13-monomethyl ester | chloroplast | 1.14.13.81 | sll1874 or sll1214 | -
magnesium-protoporphyrin-IX 13-monomethyl ester,NADPH oxygen oxidoreductase (hydroxylating) | H+ + O2 + NADPH + 13(1)-Hydroxy-magnesium-protoporphyrin IX 13-monomethyl ester -> 2 H2O + NADP+ + 13(1)-Oxo-magnesium-protoporphyrin IX 13-monomethyl ester | chloroplast | 1.14.13.81 | sll1874 or sll1214 | -
magnesium-protoporphyrin-IX 13-monomethyl ester NADPH oxygen oxidoreductase (hydroxylating) | H+ + O2 + NADPH + 13(1)-Oxo-magnesium-protoporphyrin IX 13-monomethyl ester -> 2 H2O + NADP+ + Divinylprotochlorophyllide | chloroplast | 1.14.13.81 | sll1874 or sll1214 | -
divinyl protochlorophyllide a 8-vinyl-reductase | H+ + NADPH + Divinylprotochlorophyllide -> NADP+ + Protochlorophyllide | chloroplast | 1.3.1.75 | slr1923 | -
magnesium-protoporphyrin-IX 13-monomethyl ester,NADPH | H2O + NADP+ + 13(1)-Oxo-magnesium-protoporphyrin IX 13-monomethyl ester -> H+ + NADPH + Divinylprotochlorophyllide | chloroplast | - | slr0905 | -
magnesium-protoporphyrin-IX 13-monomethyl ester,NADPH | NADP+ + 13(1)-Hydroxy-magnesium-protoporphyrin IX 13-monomethyl ester -> H+ + NADPH + 13(1)-Oxo-magnesium-protoporphyrin IX 13-monomethyl ester | chloroplast | - | slr0905 | -
magnesium-protoporphyrin-IX 13-monomethyl ester,NADPH h2o oxidoreductase (hydroxylating) | H2O + NADP+ + Magnesium protoporphyrin monomethyl ester -> H+ + NADPH + 13(1)-Hydroxy-magnesium-protoporphyrin IX 13-monomethyl ester | chloroplast | - | slr0905 | -
precorrin-2 C20-methyltransferase | S-Adenosyl-L-methionine + Precorrin 2 -> H+ + S-Adenosyl-L-homocysteine + Precorrin 3A | chloroplast | 2.1.1.130 | slr1879 | -
Precorrin 3A + Oxygen <=> Precorrin 3B (NAD) | 2 H+ + O2 + NADH + Precorrin 3A -> H2O + NAD+ + Precorrin 3B | chloroplast | 1.14.13.83 | - | -
precorrin-3B C17-methyltransferase | S-Adenosyl-L-methionine + Precorrin 3B -> 3 H+ + S-Adenosyl-L-homocysteine + Precorrin 4 | chloroplast | 2.1.1.131 | slr0969 | -
precorrin-4 C11-methyltransferase | S-Adenosyl-L-methionine + Precorrin 4 -> H+ + S-Adenosyl-L-homocysteine + Precorrin 5 | chloroplast | 2.1.1.133 | slr0239 | -
precorrin-6A reductase | H+ + NADPH + Precorrin 6X <-> NADP+ + Precorrin 6Y | chloroplast | 1.3.1.54 | slr0252 | -
precorrin-6Y C5,15-methyltransferase (decarboxylating) | 2 S-Adenosyl-L-methionine + Precorrin 6Y -> 2 H+ + CO2 + 2 S-Adenosyl-L-homocysteine + Precorrin 8X | chloroplast | 2.1.1.132 | sll0099 or slr1368 | -
Hydrogenobyrinate  <=> Hydrogenobyrinate a,c diamide | H2O + 2 ATP + 2 L-Glutamine + Reduced ferredoxin + Hydrogenobyrinate -> H+ + 2 ADP + 2 L-Glutamate + Diphosphate + Hydrogenobyrinate a,c diamide + Oxidized ferredoxin | chloroplast | 5.4.1.2 | sll1501 | -
uroporphyrinogen decarboxylase (uroporphyrinogen I) | 4 H+ + Uroporphyrinogen I -> 4 CO2 + Coproporphyrinogen I | chloroplast | 4.1.1.37 | slr0536 | -

Genes: slr0056, slr0260, slr1923, slr1030, slr1055, slr1777, sll1874, sll1214, slr0905, slr0525, slr0239, slr0969, slr1879, slr0252, sll0099, slr1368, sll1501, slr0536

Subsystem: Porphyrin and chlorophyll metabolism